Pentose and glucuronate interconversions in Homo sapiens
Subsystem of blankName (saracardoso/Metabolic_Models), a genome-scale metabolic model of Homo sapiens. It holds 15 reactions and 13 genes.

reaction | equation | compartment | EC | gene rule | PMID
MAR04592 | D-xylose + H+ + NADPH → NADP+ + xylitol | cytosol | 1.1.1.21 | AKR1B1 or AKR1B10 | - Closed in the default model.
MAR04591 | NAD+ + xylitol → H+ + L-xylulose + NADH | cytosol | 1.1.1.15 | PECR or MECR | 13373783 Closed in the default model.
MAR04590 | H+ + L-xylulose + NADPH → NADP+ + xylitol | cytosol | 1.1.1.10 | DCXR | 28341, 4397414, 6821187
MAR04593 | NAD+ + xylitol → D-xylulose + H+ + NADH | cytosol | 1.1.1.9 | SORD | -
MAR08342 | H+ + L-xylulose + NADH ⇌ L-arabitol + NAD+ | cytosol | - | - | -
MAR08353 | 3-dehydro-L-gulonate + H+ ⇌ CO2 + L-xylulose | cytosol | - | - | -
MAR04595 | ADP + D-xylulose-5-phosphate + H+ → ATP + D-xylulose | cytosol | 2.7.1.17 | XYLB | - Closed in the default model.
MAR08341 | H+ + L-arabinose + NADPH → L-arabitol + NADP+ | cytosol | 1.1.1.21, 1.1.1.2 | AKR7A2 or AKR1B1 or AKR1A1 | -
MAR08344 | glucuronate + H+ + NADPH ⇌ L-gulonate + NADP+ | endoplasmic reticulum | - | AKR1A1 | -
MAR08352 | 3-dehydro-L-gulonate + H+ + NADH ⇌ L-gulonate + NAD+ | cytosol | - | CRYL1 | -
MAR06537 | glucuronate + H+ + NADPH ⇌ L-gulonate + NADP+ | cytosol | 1.1.1.2 | AKR1A1 | 1748675
MAR08726 | ATP + D-ribulose → ADP + H+ + ribulose-5-phosphate | cytosol | - | RBKS | -
MAR08727 | H2O + UDP-glucuronate → D-glucuronate 1-phosphate + 2 H+ + UMP | cytosol | 2.4.1.117 | ALG5 | -
MAR08728 | D-glucuronate 1-phosphate + H2O → glucuronate + Pi | cytosol | - | - | -
MAR08729 | H2O + UDP-glucuronate → glucuronate + H+ + UDP | cytosol | 4.1.1.35 | UXS1 | -

Genes: DCXR, PECR, MECR, AKR1B1, AKR1B10, SORD, XYLB, AKR7A2, AKR1A1, CRYL1, RBKS, ALG5, UXS1